997873.77 (emmamglass/PATHGENN): Glycerolipid metabolism
Organism: Bacteroides caccae CL03T12C61
4 reactions and 14 genes.
The model file names no subsystems; reactions are grouped by the subsystem or pathway that their identifiers have in BiGG, VMH, KEGG or MetaCyc, so a group may be only a fragment of its pathway.
Gene identifiers with a prefix, such as elz:FCS00_03410, appear to be sequence matches in KEGG and can belong to other species.

1. Digalactosyl-diacylglycerol galactohydrolase (rxn15469_c), EC 3.2.1.22
   2,3-Di-O-acyl-1-O-(6-O-alpha-D-galactosyl-beta-D-galactosyl)-D- glycerol + H2O ⇌ MGDG + alpha-D-Galactose  (cytosol)
   Genes: elz:FCS00_03410 or bcac:CGC64_03505 or bcac:CGC64_04690 or bvs:BARVI_10620 or bxy:BXY_19750

2. Phosphatidylglycerol:Membrane-Derived-Oligosaccharide-D-Glucose Glycerophosphotransferase (rxn06850_c), EC 2.7.8.20
   Diglucosyl-diacylglycerol + Phosphatidylglycerol ⇌ Glycerophosphoglycoglycerolipid + 1,2-Diacyl-sn-glycerol  (cytosol)
   Genes: pjd:Pjdr2_5894 or ppsc:EHS13_33055

3. ATP:1,2-diacylglycerol 3-phosphotransferase (rxn06139_c), EC 2.7.1.107
   1,2-Diacyl-sn-glycerol + ATP ⇌ ADP + H+ + 1,2-diacyl-sn-glycerol 3-phosphate  (cytosol)
   Genes: bcac:CGC64_13585 or bcac:CGC64_07830

4. UDPglucose:1,2-diacylglycerol 3-D-glucosyltransferase (rxn06219_c), EC 2.4.1.157, 2.4.1.336
   UDP-glucose + 1,2-Diacyl-sn-glycerol ⇌ Glcbeta1->3acyl2Gro + UDP  (cytosol)
   Genes: gob:Gobs_4704 or ocy:OSSY52_22400 or sli:Slin_3861 or mpz:Marpi_0366 or fib:A6C57_07325